A KEGG organism pathway
Organism: Staphylococcus aureus subsp. aureus Mu50 (MRSA/VISA) (Prokaryotes > Bacteria > Bacilli > Staphylococcus)
Derived from the reference map by orthology, which does not show that the pathway is active here.

[Reaction sequence 1]
Step 1: trans,trans-Farnesyl diphosphate => Presqualene diphosphate. 2 trans,trans-Farnesyl diphosphate <=> Diphosphate + Presqualene diphosphate (R00702, EC 2.5.1.96). Catalysed by 4,4'-diapophytoene synthase: crtM (SAV2562).
Step 2: Presqualene diphosphate => 4,4'-Diapophytoene. Presqualene diphosphate <=> 4,4'-Diapophytoene + Diphosphate (R09793, EC 2.5.1.96). Catalysed by 4,4'-diapophytoene synthase: crtM.
Step 3: 4,4'-Diapophytoene => 4,4'-Diaponeurosporene. 4,4'-Diapophytoene + 3 FAD <=> 4,4'-Diaponeurosporene + 3 FADH2 (R07653, EC 1.3.8.2). Catalysed by 4,4'-diapophytoene desaturase: crtN (SAV2561).
Step 4: 4,4'-Diaponeurosporene => 4,4'-Diaponeurosporen-4-al. 4,4'-Diaponeurosporene + 2 Reduced acceptor + 2 Oxygen <=> 4,4'-Diaponeurosporen-4-al + 2 Acceptor + 3 H2O (R09727, EC 1.14.99.44). Catalysed by diapolycopene oxygenase: SAV2564.
Step 5: 4,4'-Diaponeurosporen-4-al => 4,4'-Diaponeurosporenic acid. 4,4'-Diaponeurosporen-4-al + Reduced acceptor + Oxygen <=> 4,4'-Diaponeurosporenic acid + Acceptor + H2O (R09728, EC 1.2.99.-). Catalysed by 4,4'-diapolycopenoate synthase / 4,4'-diaponeurosporenal dehydrogenase: aldH (SAV1920); diapolycopene oxygenase: SAV2564.
Step 6: 4,4'-Diaponeurosporenic acid <=> Glucosyl-4,4'-diaponeurosporenoate (R07655, EC 2.4.1.-). Catalysed by 4,4'-diaponeurosporenoate glycosyltransferase: SAV2563.
Step 7: Glucosyl-4,4'-diaponeurosporenoate <=> Staphyloxanthin (R07656, EC 2.3.1.-). Catalysed by glycosyl-4,4'-diaponeurosporenoate acyltransferase: SAV2565.

[Further reactions]
- 4,4'-Diaponeurosporene => 4,4'-Diaponeurosporenic acid. 4,4'-Diaponeurosporene + 3 Reduced acceptor + 3 Oxygen <=> 4,4'-Diaponeurosporenic acid + 3 Acceptor + 4 H2O (R07654). Catalysed by diapolycopene oxygenase: SAV2564.
- 4,4'-Diaponeurosporene => 4,4'-Diapolycopene. 4,4'-Diaponeurosporene + FAD <=> 4,4'-Diapolycopene + FADH2 (R09746, EC 1.3.8.2). Catalysed by 4,4'-diapophytoene desaturase: crtN.
- 4,4'-Diapolycopene => 4,4'-Diapolycopenedial. 4,4'-Diapolycopene + 4 Reduced acceptor + 4 Oxygen <=> 4,4'-Diapolycopenedial + 4 Acceptor + 6 H2O (R09671, EC 1.14.99.44). Catalysed by diapolycopene oxygenase: SAV2564.
- 4,4'-Diapolycopenedial => 4,4'-Diapolycopene-4,4'-dioate. 4,4'-Diapolycopenedial + 2 H2O + 2 Acceptor <=> 4,4'-Diapolycopene-4,4'-dioate + 2 Reduced acceptor (R11914, EC 1.2.99.10). Catalysed by 4,4'-diapolycopenoate synthase / 4,4'-diaponeurosporenal dehydrogenase: aldH.

This pathway is Carotenoid biosynthesis - Staphylococcus aureus subsp. aureus Mu50 (MRSA/VISA).
KEGG pathway sav00906
Class: Metabolism > Metabolism of terpenoids and polyketides

[Modules complete in this genome]
- Staphyloxanthin biosynthesis, bacteria, farnesyl-PP => staphyloxanthin (M01038)
